TCA cycle V (2-oxoglutarate synthase) in an organism or community that the file does not name
Subsystem of GCA_000828055.2 (dienerlab/2026_strain_course), a genome-scale metabolic model of an organism or community that the file does not name. It holds 27 reactions and 22 genes.

- NAD + L-Malate <=> H+ + NADH + Oxaloacetate in the cytosol. (S)-malate:NAD+ oxidoreductase (EC 1.1.1.37), encoded by CP010523_2_461.
- H2O + Acetyl-CoA + Oxaloacetate => H+ + CoA + Citrate in the cytosol. acetyl-CoA:oxaloacetate C-acetyltransferase (thioester-hydrolysing) (EC 2.3.3.3, 2.3.3.16, 2.3.3.1), encoded by CP010523_2_3642 or CP010523_2_3891.
- Citrate <=> Isocitrate in the cytosol. citrate hydroxymutase (EC 4.2.1.3), encoded by CP010523_2_3004 or CP010523_2_4250.
- NADP + Isocitrate => CO2 + NADPH + 2-Oxoglutarate in the cytosol. Isocitrate:NADP+ oxidoreductase (decarboxylating) (EC 1.1.1.42), encoded by CP010523_2_3231.
- NADP + Isocitrate <=> H+ + NADPH + Oxalosuccinate in the cytosol. Isocitrate:NADP+ oxidoreductase (decarboxylating) (EC 1.1.1.42), encoded by CP010523_2_3231.
- H+ + Oxalosuccinate => CO2 + 2-Oxoglutarate in the cytosol. oxalosuccinate carboxy-lyase (2-oxoglutarate-forming) (EC 1.1.1.42), encoded by CP010523_2_3231.
- NADP + D-threo-Isocitric acid <=> H+ + NADPH + Oxalosuccinate in the cytosol. Isocitrate:NADP+ oxidoreductase (EC 1.1.1.42), encoded by CP010523_2_3231.
- NADP + D-erythro-Isocitric acid <=> H+ + NADPH + Oxalosuccinate in the cytosol. Isocitrate:NADP+ oxidoreductase (EC 1.1.1.42), encoded by CP010523_2_3231.
- Isocitrate <=> H2O + cis-Aconitate in the cytosol. isocitrate hydro-lyase (cis-aconitate-forming) (EC 4.2.1.3), encoded by CP010523_2_3004 or CP010523_2_4250.
- Citrate <=> H2O + cis-Aconitate in the cytosol. citrate hydro-lyase (cis-aconitate-forming) (EC 4.2.1.3), encoded by CP010523_2_3004 or CP010523_2_4250.
- D-threo-Isocitric acid <=> H2O + cis-Aconitate in the cytosol. isocitrate hydro-lyase (cis-aconitate-forming) (EC 4.2.1.3), encoded by CP010523_2_3004 or CP010523_2_4250.
- D-erythro-Isocitric acid <=> H2O + cis-Aconitate in the cytosol. isocitrate hydro-lyase (cis-aconitate-forming) (EC 4.2.1.3), encoded by CP010523_2_3004 or CP010523_2_4250.
- Citrate <=> D-threo-Isocitric acid in the cytosol. citrate hydroxymutase (EC 4.2.1.3), encoded by CP010523_2_3004 or CP010523_2_4250.
- NADP + D-threo-Isocitric acid => CO2 + NADPH + 2-Oxoglutarate in the cytosol. Isocitrate:NADP+ oxidoreductase (decarboxylating) (EC 1.1.1.42), encoded by CP010523_2_3231.
- Citrate <=> D-erythro-Isocitric acid in the cytosol. citrate hydroxymutase (EC 4.2.1.3), encoded by CP010523_2_3004 or CP010523_2_4250.
- NADP + D-erythro-Isocitric acid => CO2 + NADPH + 2-Oxoglutarate in the cytosol. Isocitrate:NADP+ oxidoreductase (decarboxylating) (EC 1.1.1.42), encoded by CP010523_2_3231.
- L-Malate <=> H2O + Fumarate in the cytosol. (S)-malate hydro-lyase (fumarate-forming) (EC 4.2.1.2), encoded by CP010523_2_2705 or CP010523_2_2735 or CP010523_2_2736 or CP010523_2_4713.
- Fumarate + Menaquinol 8 => Succinate + Menaquinone 8 in the cytosol. fumarate reductase (EC 1.3.5.1), encoded by (CP010523_2_1216 or CP010523_2_3639 or CP010523_2_4688 or CP010523_2_4689) and CP010523_2_4690 and CP010523_2_4691.
- ATP + CoA + Succinate <=> Phosphate + ADP + Succinyl-CoA in the cytosol. Succinate:CoA ligase (ADP-forming) (EC 6.2.1.5), encoded by (CP010523_2_2151 or CP010523_2_2711 or CP010523_2_3634) and (CP010523_2_2152 or CP010523_2_2712 or CP010523_2_3633).
- Succinate + Ubiquinone-8 => Fumarate + Ubiquinol-8 in the cytosol. fumarate reductase complex (i.e. FRD, involved in anaerobic respiration, repressed in aerobic respiration) (EC 1.3.5.1), encoded by (CP010523_2_1216 or CP010523_2_3639 or CP010523_2_4688 or CP010523_2_4689) and CP010523_2_4690 and CP010523_2_4691.
- Fumarate + 2-Demethylmenaquinol 8 => Succinate + 2-Demethylmenaquinone 8 in the cytosol. fumarate reductase (EC 1.3.5.1), encoded by (CP010523_2_1216 or CP010523_2_3639 or CP010523_2_4688 or CP010523_2_4689) and CP010523_2_4690 and CP010523_2_4691.
- Succinate + Ubiquinone-6 => Fumarate + Ubiquinol-6 in the cytosol. Succinic dehydrogenase (EC 1.3.5.1), encoded by (CP010523_2_1216 or CP010523_2_3639 or CP010523_2_4688 or CP010523_2_4689) and CP010523_2_4690 and CP010523_2_4691.
- Fumarate + Menaquinol6 => Succinate + Menaquinone6 in the cytosol. fumarate reductase (EC 1.3.5.1), encoded by (CP010523_2_1216 or CP010523_2_3639 or CP010523_2_4688 or CP010523_2_4689) and CP010523_2_4690 and CP010523_2_4691.
- Fumarate [cytosol] + mql7 [extracellular space] <=> Succinate [cytosol] + Menaquinone 7 [extracellular space]. succinate dehydrogenase (menaquinol 7:0 proton) (EC 1.3.5.1), encoded by (CP010523_2_1216 or CP010523_2_3639 or CP010523_2_4688 or CP010523_2_4689) and CP010523_2_4690 and CP010523_2_4691.
- Fumarate [cytosol] + methymenaquinol 7 [extracellular space] => Succinate [cytosol] + methylmenaquinone 7 [extracellular space]. succinate dehydrogenase (methylmenaquinol 7: 0proton) (EC 1.3.5.1), encoded by (CP010523_2_1216 or CP010523_2_3639 or CP010523_2_4688 or CP010523_2_4689) and CP010523_2_4690 and CP010523_2_4691.
- H+ + ATP + CoA + Itaconate <=> Phosphate + ADP + Itaconyl-CoA in the cytosol. Itaconate:CoA ligase (ADP-forming) (EC 6.2.1.5), encoded by (CP010523_2_2151 or CP010523_2_2711 or CP010523_2_3634) and (CP010523_2_2152 or CP010523_2_2712 or CP010523_2_3633).
- NAD + 3-(3,5-Diiodo-4-hydroxyphenyl)lactate <=> H+ + NADH + 3,5-Diiodo-4-hydroxyphenylpyruvate in the cytosol. 3-(3,5-Diiodo-4-hydroxyphenyl)lactate:NAD+ oxidoreductase (EC 1.1.1.37), encoded by CP010523_2_461.